Glyoxylate Metabolism in an organism or community that the file does not name
Subsystem of lane122s000542_bin.1.s (franciscozorrilla/soil_auxo), a genome-scale metabolic model of an organism or community that the file does not name. It holds 4 reactions and 3 genes.
The model file names no subsystems; reactions are grouped by the subsystem or pathway that their identifiers have in BiGG, VMH, KEGG or MetaCyc, so a group may be only a fragment of its pathway.

1. 4HGLSD, EC 1.2.1.88
   L 4 Hydroxyglutamate semialdehyde + H2O + Nicotinamide adenine dinucleotide <-> L erythro 4 Hydroxyglutamate + 2 H+ + Nicotinamide adenine dinucleotide - reduced  (cytosol)
   Genes: NODE_3_length_309738_cov_197_104995_83

2. Glycerate kinase (GLYCK), EC 2.7.1.31
   ATP + (R)-Glycerate -> 3-Phospho-D-glycerate + ADP + H+  (cytosol)
   Genes: NODE_1_length_931149_cov_187_710032_647

3. Glycolate dehydrogenase (NAD) (GLYCLTDx), EC 1.1.1.26, 1.1.1.29, 1.1.1.79
   Glyoxylate + H+ + Nicotinamide adenine dinucleotide - reduced -> Glycolate + Nicotinamide adenine dinucleotide  (cytosol)
   Genes: NODE_3_length_309738_cov_197_104995_118

4. Glycolate dehydrogenase (NADP) (GLYCLTDy), EC 1.1.1.79
   Glyoxylate + H+ + Nicotinamide adenine dinucleotide phosphate - reduced -> Glycolate + Nicotinamide adenine dinucleotide phosphate  (cytosol)
   Genes: NODE_3_length_309738_cov_197_104995_118